Path2Models BMID000000140979: Citrate cycle (TCA cycle)
Organism: Salmonella pullorum (strain RKS5078 / SGSC2294)
26 reactions and 59 genes.
The model assigns no subsystems; reactions are grouped by the KEGG pathway of their KEGG reaction, so a group may be only a fragment of its pathway. Arrows are two-way because the pipeline did not curate directions.

- H(+) + oxalatosuccinate(3-) <-> CO(2) + 2-oxoglutarate in the intracellular. oxalosuccinate carboxy-lyase (2-oxoglutarate-forming) (EC 1.1.1.41, 1.1.1.42, 4.1.1.-), encoded by SPUL_1042 or MetaCyc_GH9O_2273_MONOMER.
- 2 H(+) + 2-oxoglutarate + Thiamine diphosphate <-> CO(2) + 3-Carboxy-1-hydroxypropyl-ThPP in the intracellular. R00621 (EC 1.2.4.2), encoded by SPUL_2239 or SPUL_0166 or SPUL_2238.
- [Dihydrolipoyllysine-residue succinyltransferase] S-succinyldihydrolipoyllysine + Thiamine diphosphate <-> 3-Carboxy-1-hydroxypropyl-ThPP + Enzyme N6-(lipoyl)lysine in the intracellular. R03316 (EC 1.2.4.2), encoded by SPUL_2239 or SPUL_0166 or SPUL_2238.
- H(+) + [Dihydrolipoyllysine-residue acetyltransferase] S-acetyldihydrolipoyllysine + Thiamine diphosphate <-> 2-Hydroxyethyl-ThPP + Enzyme N6-(lipoyl)lysine in the intracellular. R03270 (EC 1.2.4.1), encoded by SPUL_0164 or SPUL_0165 or SPUL_0166.
- H(+) + H(+) + pyruvate + Thiamine diphosphate <-> CO(2) + 2-Hydroxyethyl-ThPP in the intracellular. pyruvate:thiamin diphosphate acetaldehydetransferase (decarboxylating) (EC 1.2.4.1, 2.2.1.6, 4.1.1.1), encoded by SPUL_0164 or SPUL_0124 or SPUL_3522 or SPUL_3771 or SPUL_3772 or SPUL_0165 or SPUL_0166 or MetaCyc_GH9O_188_MONOMER or MetaCyc_GH9O_2586_MONOMER.
- CO(2) + ADP + phosphoenolpyruvate <-> ATP + oxaloacetate in the intracellular. ATP:oxaloacetate carboxy-lyase (transphosphorylating;phosphoenolpyruvate-forming) (EC 4.1.1.49), encoded by SPUL_4080 or SPUL_3538 or MetaCyc_GH9O_4345_MONOMER or MetaCyc_GH9O_5094_MONOMER.
- H2O + acetyl-CoA(4-) + oxaloacetate <-> H(+) + CoA + citrate in the intracellular. acetyl-CoA:oxaloacetate C-acetyltransferase (thioester-hydrolysing) (EC 2.3.3.1, 2.3.3.3, 4.1.3.7), encoded by SPUL_2244 or SPUL_0063 or SPUL_0065 or SPUL_2341 or SPUL_2342 or SPUL_2343 or SPUL_3123 or MetaCyc_GH9O_2799_MONOMER.
- H2O + cis-aconitate(3-) <-> citrate in the intracellular. citrate hydro-lyase (cis-aconitate-forming) (EC 4.2.1.3, 4.2.1.4), encoded by SPUL_0171 or SPUL_1523 or MetaCyc_GH9O_196_MONOMER or MetaCyc_GH9O_1536_MONOMER.
- CoA + citrate + ATP <-> acetyl-CoA(4-) + oxaloacetate + ADP + phosphate in the intracellular. acetyl-CoA:oxaloacetate C-acetyltransferase [(pro-S)-carboxymethyl-forming, ADP-phosphorylating] (EC 2.3.3.8, 4.1.3.6), encoded by SPUL_2244 or SPUL_0063 or SPUL_0065 or SPUL_2341 or SPUL_2342 or SPUL_2343 or SPUL_3123.
- dihydrolipoylprotein + acetyl-CoA(4-) <-> CoA + [Dihydrolipoyllysine-residue acetyltransferase] S-acetyldihydrolipoyllysine in the intracellular. acetyl-CoA:enzyme N6-(dihydrolipoyl)lysine S-acetyltransferase (EC 2.3.1.12), encoded by SPUL_0165 or SPUL_0164 or SPUL_0166.
- H(+) + CO(2) + reduced ferredoxin + acetyl-CoA(4-) <-> CoA + oxidized ferredoxin + pyruvate in the intracellular. pyruvate:ferredoxin 2-oxidoreductase (CoA-acetylating) (EC 1.2.7.-, 1.2.7.1), encoded by SPUL_0164 or SPUL_0165 or SPUL_0166 or SPUL_2035 or SPUL_2128 or SPUL_3254 or SPUL_3543 or SPUL_1467.
- 2 H(+) + CO(2) + 2 reduced ferredoxin + succinyl-CoA(5-) <-> CoA + 2 oxidized ferredoxin + 2-oxoglutarate in the intracellular. 2-oxoglutarate:ferredoxin oxidoreductase (decarboxylating) (EC 1.2.7.3), encoded by SPUL_0166 or SPUL_2238 or SPUL_2239.
- NAD(+) + isocitrate(3-) <-> NADH(2-) + CO(2) + 2-oxoglutarate in the intracellular. Isocitrate:NAD+ oxidoreductase (decarboxylating) (EC 1.1.1.286, 1.1.1.41), encoded by SPUL_1042.
- H(+) + oxaloacetate + GTP <-> CO(2) + GDP(2-) + phosphoenolpyruvate in the intracellular. GTP:oxaloacetate carboxy-lyase (adding GTP;phosphoenolpyruvate-forming) (EC 4.1.1.32), encoded by SPUL_3538 or SPUL_4080 or MetaCyc_GH9O_4345_MONOMER or MetaCyc_GH9O_5094_MONOMER.
- H(+) + CO(2) + phosphoenolpyruvate + IDP <-> ITP(3-) + oxaloacetate in the intracellular. ITP:oxaloacetate carboxy-lyase (adding ITP; phosphoenolpyruvate-forming) (EC 4.1.1.32, 4.1.1.49), encoded by SPUL_3538 or SPUL_4080.
- H(+) + phosphate + IDP + succinyl-CoA(5-) <-> CoA + succinate(2-) + ITP(3-) in the intracellular. Succinate:CoA ligase (IDP-forming) (EC 6.2.1.4), encoded by SPUL_2236 or SPUL_2237.
- ADP + phosphate + succinyl-CoA(5-) <-> CoA + succinate(2-) + ATP in the intracellular. Succinate:CoA ligase (ADP-forming) (EC 6.2.1.4, 6.2.1.5), encoded by SPUL_2236 or SPUL_2237.
- H(+) + CoA + succinate(2-) + GTP <-> GDP(2-) + phosphate + succinyl-CoA(5-) in the intracellular. Succinate:CoA ligase (GDP-forming) (EC 6.2.1.4), encoded by SPUL_2236 or SPUL_2237.
- dihydrolipoylprotein + succinyl-CoA(5-) <-> CoA + [Dihydrolipoyllysine-residue succinyltransferase] S-succinyldihydrolipoyllysine in the intracellular. succinyl-CoA:enzyme N6-(dihydrolipoyl)lysine S-succinyltransferase (EC 2.3.1.61), encoded by SPUL_2238 or SPUL_0166 or SPUL_2239.
- succinate(2-) + Ubiquinone <-> Ubiquinol + fumarate(2-) in the intracellular. Succinate:ubiquinone oxidoreductase (EC 1.3.5.1), encoded by SPUL_2240 or SPUL_2241 or SPUL_2242 or SPUL_2243 or SPUL_4333 or SPUL_4334 or SPUL_4335 or SPUL_4336.
- H2O + fumarate(2-) <-> (S)-malate in the intracellular. (S)-malate hydro-lyase (fumarate-forming) (EC 4.2.1.2), encoded by SPUL_1282 or SPUL_1283 or SPUL_2214 or SPUL_2215 or MetaCyc_GH9O_1847_MONOMER or MetaCyc_GH9O_2758_MONOMER.
- H(+) + NADH(2-) + oxaloacetate <-> NAD(+) + (S)-malate in the intracellular. (S)-malate:NAD+ oxidoreductase (EC 1.1.1.299, 1.1.1.37, 1.1.1.38), encoded by SPUL_3369.
- H(+) + NADH(2-) + Enzyme N6-(lipoyl)lysine <-> dihydrolipoylprotein + NAD(+) in the intracellular. enzyme N6-(dihydrolipoyl)lysine:NAD+ oxidoreductase (EC 1.8.1.4), encoded by SPUL_0166 or SPUL_2238 or SPUL_2239 or SPUL_0164 or SPUL_0165.
- pyruvate + ATP + bicarbonate <-> H(+) + oxaloacetate + ADP + phosphate in the intracellular. Pyruvate:carbon-dioxide ligase (ADP-forming) (EC 6.4.1.1), encoded by SPUL_0058 or SPUL_0059 or SPUL_0060 or SPUL_2208 or SPUL_2209 or SPUL_3361 or SPUL_3362 or SPUL_3363.
- H(+) + oxalatosuccinate(3-) + NADPH <-> NADP(+) + isocitrate(3-) in the intracellular. Isocitrate:NADP+ oxidoreductase (EC 1.1.1.42), encoded by SPUL_1042.
- H2O + cis-aconitate(3-) <-> isocitrate(3-) in the intracellular. isocitrate hydro-lyase (cis-aconitate-forming) (EC 4.2.1.3), encoded by SPUL_0171 or SPUL_1523.